One subsystem of Gut microbiome atlas model msp_0223, a genome-scale metabolic model of [Clostridium] sp. L2-50 (metagenomic species pangenome msp_0223): 13 reactions.
The model file names no subsystems; reactions are grouped by the subsystem or pathway that their identifiers have in BiGG, VMH, KEGG or MetaCyc, so a group may be only a fragment of its pathway.

1. Glycerol:NAD+ oxidoreductase, EC 1.1.1.1, 1.1.1.2, 1.1.1.21, 1.1.1.72
   NADH + H+ + D-Glyceraldehyde -> NAD + Glycerol  (cytosol)

2. ATP:glycerol 3-phosphotransferase, EC 2.7.1.30
   ATP + Glycerol -> ADP + Glycerol-3-phosphate  (cytosol)

3. acyl-CoA:sn-glycerol-3-phosphate 1-O-acyltransferase, EC 2.3.1.15
   Glycerol-3-phosphate + Acyl-CoA -> CoA + 1-Acyl-sn-glycerol 3-phosphate  (cytosol)

4. 1-acylglycerol-3-phosphate O-acyltransferase, EC 2.3.1.51
   1-Acyl-sn-glycerol 3-phosphate + Acyl-CoA -> CoA + 1,2-diacyl-sn-glycerol 3-phosphate  (cytosol)

5. Glycerol:NADP+ 2-oxidoreductase, EC 1.1.1.156
   NADPH + H+ + Glycerone -> NADP + Glycerol  (cytosol)

6. Glycerol:NADP+ oxidoreductase, EC 1.1.1.1, 1.1.1.2, 1.1.1.21, 1.1.1.72
   NADPH + H+ + D-Glyceraldehyde -> NADP + Glycerol  (cytosol)

7. propane-1,3-diol:NAD+ 1-oxidoreductase, EC 1.1.1.202
   NADH + H+ + 3-Hydroxypropanal -> NAD + 1,3-Propanediol  (cytosol)

8. Phosphatidylglycerol:membrane-derived-oligosaccharide-D-glucose, EC 2.7.8.20
   Phosphatidylglycerol + Diglucosyl-diacylglycerol <-> 1,2-Diacyl-sn-glycerol + Glycerophosphoglycoglycerolipid  (cytosol)

9. ATP:1,2-diacylglycerol 3-phosphotransferase, EC 2.7.1.107
   ATP + 1,2-Diacyl-sn-glycerol -> ADP + 1,2-diacyl-sn-glycerol 3-phosphate  (cytosol)

10. 1,2-Diacyl-sn-glycerol acylhydrolase, EC 3.1.1.3, 3.1.1.79
   H2O + 1,2-Diacyl-sn-glycerol -> Carboxylic acid + H+ + Glyceride  (cytosol)

11. Glycerol-ester acylhydrolase, EC 3.1.1.23, 3.1.1.79
   H2O + Glyceride -> Carboxylic acid + H+ + Glycerol  (cytosol)

12. UDPglucose:1,2-diacylglycerol 3-D-glucosyltransferase, EC 2.4.1.157
   UDP-glucose + 1,2-Diacyl-sn-glycerol <-> UDP + Glcbeta1->3acyl2Gro  (cytosol)

13. Digalactosyl-diacylglycerol galactohydrolase, EC 3.2.1.22
   H2O + DGDG -> Galactose + MGDG  (cytosol)

Subsystem: Glycerolipid metabolism